AGORA2 Enterococcus faecalis 7330257 1: Vitamin B12 metabolism
Organism: Enterococcus faecalis 7330257 1
11 reactions and 1 gene.

reaction | equation | compartment | EC | gene rule | PMID
CBIAT: Cobinamide adenyltransferase | ATP + Cobinamide + H+ <-> Adenosyl cobinamide + triphosphate(5-) | cytosol | 2.5.1.17 | - | -
ADOCBIK: Adenosyl cobinamide kinase | Adenosyl cobinamide + ATP -> Adenosyl cobinamide phosphate + ADP + H+ | cytosol | 2.7.1.156 | - | -
ACBIPGT: Adenosyl cobinamide phosphate guanyltransferase | Adenosyl cobinamide phosphate + GTP + H+ -> Adenosine-GDP-cobinamide + Diphosphate | cytosol | 2.7.1.156 | - | -
ADOCBLS: Adenosylcobalamin 5-phosphate synthase | Adenosine-GDP-cobinamide + N1-(alpha-D-ribosyl)-5,6-dimethylbenzimidazole -> Adenosylcobalamin + GMP + H+ | cytosol | 3.1.3.73 | - | -
CPPPGO2: Oxygen Independent coproporphyrinogen-III oxidase | 2 S-Adenosyl-L-methionine + Coproporphyrinogen III -> 2 CO2 + 2 5-Deoxyadenosine + 2 L-methionine + Protoporphyrinogen IX | cytosol | 1.3.99.22 | - | -
PPPGO3: protoporphyrinogen oxidase (anaerobic) | 3 Fumarate + Protoporphyrinogen IX -> Protoporphyrin + 3 Succinate | cytosol | 1.3.3.4 | - | -
CYRDAAT: cob(I)yrinic acid a,c-diamide adenosyltransferase | ATP + Cob(I)yrinate a,c diamide + H+ -> Adenosyl cobyrinate diamide + triphosphate(5-) | cytosol | 2.5.1.17 | 1151201.3.496_31.peg | -
RZ5PP: alpha-ribazole 5-phosphate phosphatase | N1-(5-Phospho-alpha-D-ribosyl)-5,6-dimethylbenzimidazole + H2O -> phosphate + N1-(alpha-D-ribosyl)-5,6-dimethylbenzimidazole | cytosol | 3.1.3.- | - | -
UPP3MT: uroporphyrinogen methyltransferase | 2 S-Adenosyl-L-methionine + Uroporphyrinogen III -> 2 S-Adenosyl-L-homocysteine + dihydrosirohydrochlorin + H+ | cytosol | 2.1.1.107 | - | -
SHCHD2: sirohydrochlorin dehydrogenase (NAD) | dihydrosirohydrochlorin + NAD+ -> H+ + NADH + sirohydrochlorin | cytosol | 1.3.1.76, 2.1.1.107 | - | -
SHCHF: sirohydrochlorin ferrochelatase | Fe2+ + sirohydrochlorin -> 3 H+ + Siroheme | cytosol | 2.1.1.107, 1.3.1.76, 4.99.1.4 | - | -